1262784.0 (lanl/friendlyNets): Glycerophospholipid metabolism
Organism: Clostridium sp. CAG:245
3 reactions and 1 gene.
The model file names no subsystems; reactions are grouped by the subsystem or pathway that their identifiers have in BiGG, VMH, KEGG or MetaCyc, so a group may be only a fragment of its pathway.

1. sn-Glycerol-3-phosphate:NADP+ 2-oxidoreductase, EC 1.1.1.94
   NADP + Glycerol-3-phosphate <=> NADPH + Glycerone-phosphate + H+  (cytosol)
   Genes: CDA58715.1

2. sn-Glycerol-3-phosphate:NAD+ 2-oxidoreductase, EC 1.1.1.8, 1.1.1.94
   NAD + Glycerol-3-phosphate <=> NADH + H+ + Glycerone-phosphate  (cytosol)
   Genes: CDA58715.1

3. CDPglycerol phosphoglycerohydrolase, EC 3.6.1.16
   CMP + 2 H+ + Glycerol-3-phosphate => H2O + CDPglycerol  (cytosol)